Gut microbiome atlas model msp_1164: Taurine and hypotaurine metabolism
Organism: [Faecalibacterium] sp. CAG:1138 (metagenomic species pangenome msp_1164)
3 reactions.
The model file names no subsystems; reactions are grouped by the subsystem or pathway that their identifiers have in BiGG, VMH, KEGG or MetaCyc, so a group may be only a fragment of its pathway.

1. Acetyl-CoA:orthophosphate acetyltransferase (rxn00173), EC 2.3.1.8
   Phosphate + Acetyl-CoA + H+ <-> CoA + Acetylphosphate  (cytosol)

2. ATP:acetate phosphotransferase (rxn00225), EC 2.7.2.1, 2.7.2.15
   ADP + Acetylphosphate -> ATP + Acetate + H+  (cytosol)

3. rxn01758
   H2O + NAD + 3-Sulfinoalanine -> NADH + H+ + L-Cysteate  (cytosol)